Phosphatidylethanolamine Biosynthesis PE(18:0/18:1(9Z)) (SMP0071733, PW072749)

Organism: Arabidopsis thaliana
Category: Metabolic

Reactions and transport:
1. Hydrogen Ion + L-Serine => Ethanolamine + Carbon dioxide; catalyst: serine decarboxylase (EMB1075); EC 4.1.1.-
2. Ethanolamine + Adenosine triphosphate => Adenosine diphosphate + Hydrogen Ion + O-Phosphoethanolamine; catalyst: choline/ethanolamine kinase (CK1); EC 2.7.1.82
3. Cytidine triphosphate + O-Phosphoethanolamine => CDP-Ethanolamine + Pyrophosphate; catalyst: ethanolamine-phosphate cytidylyltransferase (PECT1); EC 2.7.7.14
4. NADH + Dihydroxyacetone phosphate + Hydrogen Ion <=> NAD + Glycerol 3-phosphate; catalyst: glycerol-3-phosphate dehydrogenase [NAD(+)] (GPDHC1); EC 1.1.1.8
5. Transport: Glycerol 3-phosphate [Cytosol] => Glycerol 3-phosphate [Endoplasmic Reticulum]
6. Stearoyl-CoA + Glycerol 3-phosphate => Coenzyme A + LPA(18:0/0:0); catalyst: glycerol-3-phosphate acyltransferase 1 (GPAT1)
7. LPA(18:0/0:0) + Oleoyl-CoA => Coenzyme A + PA(18:0/18:1(9Z)); catalyst: 1-acyl-sn-glycerol-3-phosphate acyltransferase 2 (LPAT2)
8. Cytidine triphosphate + PA(18:0/18:1(9Z)) => CDP-DG(18:0/18:1(9Z)) + Pyrophosphate; catalyst: phosphatidate cytidylyltransferase 1 (CDS1)
9. CDP-DG(18:0/18:1(9Z)) + L-Serine => Cytidine monophosphate + PS(18:0/18:1(9Z)); catalyst: CDP-diacylglycerol--serine O-phosphatidyltransferase (PSS1)
10. PS(18:0/18:1(9Z)) => PE(18:0/18:1(9Z)) + Carbon dioxide; catalyst: phosphatidylserine decarboxylase proenzyme 3 (PSD3)
11. Transport: PE(18:0/18:1(9Z)) [Endoplasmic Reticulum] => PE(18:0/18:1(9Z)) [Cytosol]
12. Water + PE(18:0/18:1(9Z)) => DG(18:0/18:1(9Z)/0:0) + O-Phosphoethanolamine; catalyst: non-specific phospholipase C4 (NPC4)
13. DG(18:0/18:1(9Z)/0:0) + CDP-Ethanolamine => Cytidine monophosphate + PE(18:0/18:1(9Z)); catalyst: choline/ethanolaminephosphotransferase 1 (AAPT1)
14. Water + PE(18:0/18:1(9Z)) => Ethanolamine + PA(18:0/18:1(9Z)); catalyst: phospholipase D alpha (PLDALPHA1)

Linked pathways:
Phosphatidylcholine Biosynthesis via O-Phosphoethanolamine; Glycolysis via Dihydroxyacetone phosphate

Proteins:
choline/ethanolamine kinase (CK1, Q9M9H6); serine decarboxylase (EMB1075, Q9MA74); phospholipase D alpha (PLDALPHA1, Q38882); phosphatidylserine decarboxylase proenzyme 3 (PSD3, A4GNA8); non-specific phospholipase C4 (NPC4, Q9SRQ7); choline/ethanolaminephosphotransferase 1 (AAPT1, O82567); ethanolamine-phosphate cytidylyltransferase (PECT1, Q9ZVI9); CDP-diacylglycerol--serine O-phosphatidyltransferase (PSS1, F4HXY7); 1-acyl-sn-glycerol-3-phosphate acyltransferase 2 (LPAT2, Q8LG50); phosphatidate cytidylyltransferase 1 (CDS1, O04928); glycerol-3-phosphate dehydrogenase [NAD(+)] (GPDHC1, O22216); glycerol-3-phosphate acyltransferase 1 (GPAT1, Q9SHJ5)

Metabolites:
Adenosine diphosphate; Adenosine triphosphate; CDP-DG(18:0/18:1(9Z)); CDP-Ethanolamine; Carbon dioxide; Coenzyme A; Cytidine monophosphate; Cytidine triphosphate; DG(18:0/18:1(9Z)/0:0); Dihydroxyacetone phosphate; Ethanolamine; Glycerol 3-phosphate; Hydrogen Ion; L-Serine; LPA(18:0/0:0); NAD; NADH; O-Phosphoethanolamine; Oleoyl-CoA; PA(18:0/18:1(9Z)); PE(18:0/18:1(9Z)); PS(18:0/18:1(9Z)); Pyrophosphate; Stearoyl-CoA; Water

Summary:
Phosphatidylethanolamines (PE) are a class of phospholipids that incorporate a phosphoric acid headgroup into a diacylglycerol backbone. They are the second most abundant phospholipid in eukaryotic cell membranes, and contrary to phosphatidylcholine, it is concentrated with phosphatidylserine in the cell membrane's inner leaflet. In Arabidopsis thaliana, there exist two phosphatidylethanolamine biosynthesis pathways. The first pathway consists of mainly enzymes localized to either the cytosol or the cell membrane. Cell membrane-localized enzymes in this pathway are not drawn as such for clarity. Instead, they are indicated with a dark green colour and appear to be free floating in the cytosol. This first pathway begins with serine decarboxylase catalyzing the biosynthesis of ethanolamine from serine. It requires pyridoxal 5'-phosphate as a cofactor. Next, choline/ethanolamine kinase, localized to the cell membrane, catalyzes the conversion of ethanolamine to phosphoethanolamine. Then ethanolamine-phosphate cytidylyltransferase, localized to the mitochondria outer membrane, catalyzes the conversion of phosphoethanolamine to CDP-ethanolamine. Last, choline/ethanolaminephosphotransferase, localized to the cell membrane, catalyzes phosphatidylethanolamine CDP-ethanolamine, respectively. The second pathway consists of mainly enzymes localized to the endoplasmic reticulum membrane (also depicted in dark green in the image. Beginning in the cytosol, glycerol-3-phosphate dehydrogenase [NAD(+)] catalyzes the interconversion of glycerone phosphate (from glycolysis) and glycerol 3-phosphate. After glycerol 3-phosphate enters the endoplasmic reticulum, glycerol-3-phosphate acyltransferase esterifies the acyl-group from acyl-CoA to the sn-1 position of glycerol-3-phosphate. Third, 1-acyl-sn-glycerol-3-phosphate acyltransferase 2 catalyzes the conversion of lysophosphatidic acid (LPA or 1-acyl-sn-glycerol 3-phosphate) into phosphatidic acid (PA or 1,2-diacyl-sn-glycerol 3-phosphate) by incorporating an acyl moiety at the 2nd position. Fourth, phosphatidate cytidylyltransferase catalyzes the conversion of a 1,2-diacyl-sn-glycerol 3-phosphate into a CDP-diacylglycerol. It requires a magnesium ion as a cofactor. Fifth, CDP-diacylglycerol--serine O-phosphatidyltransferase catalyzes the synthesis of phosphatidylserine from L-serine and a CDP-diacylglycerol. Last, phosphatidylserine decarboxylase catalyzes the formation of phosphatidylethanolamine from phosphatidylserine. It requires pyruvate as a cofactor.

References:
PMID 21554450, PMID 15772283, PMID 22791820, PMID 23995083, PMID 15147879